A KEGG organism pathway
Organism: Alteromonas sp. Mex14 (Prokaryotes > Bacteria > other Gammaproteobacteria > Alteromonas)
The steps and any description are KEGG's general ones. This genome's genes are matched to them by orthology.
Only part of this genome's gene assignments is listed here.

Reactions
- Lactosylceramide => Glucosylceramide. Lactosylceramide + H2O <=> Glucosylceramide + D-Galactose (R03355, EC 3.2.1.23). Catalysed by beta-galactosidase: lacZ (BM527_01330).

Name of this pathway: Sphingolipid metabolism - Alteromonas sp. Mex14
KEGG pathway altm00600
Class: Metabolism > Lipid metabolism
